Organism: Bos taurus
Category: Metabolic

Description
A triglyceride (TG, triacylglycerol, TAG, or triacylglyceride) is an ester derived from glycerol and three fatty acids. Triglycerides are the main constituents of body fat in humans and other animals, as well as vegetable fat. They are also present in the blood to enable the bidirectional transference of adipose fat and blood glucose from the liver, and are a major component of human skin oils (Wikipedia). De novo biosynthesis of triglycerides is also known as the phosphatidic acid pathway, and it is mainly associated with the liver and adipose tissue. All membrane-localized enzymes are coloured dark green in the image. First, dihydroxyacetone phosphate (or glycerone phosphate) from glycolysis is used by the cytosolic enzyme glycerol-3-phosphate dehydrogenase [NAD(+)] to synthesize sn-glycerol 3-phosphate. Second, the mitochondrial outer membrane enzyme glycerol-3-phosphate acyltransferase esterifies an acyl-group to the sn-1 position of sn-glycerol 3-phosphate to form 1-acyl-sn-glycerol 3-phosphate (lysophosphatidic acid or LPA). The next three steps are localized to the endoplasmic reticulum membrane. The enzyme 1-acyl-sn-glycerol-3-phosphate acyltransferase converts LPA into phosphatidic acid (1,2-diacyl-sn-glycerol 3-phosphate) by esterifying an acyl-group to the sn-2 position of the glycerol backbone. Next, magnesium-dependent phosphatidate phosphatase catalyzes the conversion of phosphatidic acid into diacylglycerol. Last, the enzyme diacylglycerol O-acyltransferase synthesizes triacylglycerol from diacylglycerol and a fatty acyl-CoA.

Reactions
1. NADH + Dihydroxyacetone phosphate + Hydrogen Ion => NAD + Glycerol 3-phosphate; catalysed by Glycerol-3-phosphate dehydrogenase [NAD(+)], cytoplasmic (GPD1)
2. Nonadecanoyl-CoA + Glycerol 3-phosphate => Coenzyme A + LPA(19:0/0:0); catalysed by Dihydroxyacetone phosphate acyltransferase (GNPAT)
3. Transport: LPA(19:0/0:0) [Mitochondrial Outer Membrane] => LPA(19:0/0:0) [Endoplasmic Reticulum Membrane]
4. Isodocosanoyl-CoA + LPA(19:0/0:0) => Coenzyme A + PA(19:0/i-22:0); catalysed by 1-acyl-sn-glycerol-3-phosphate acyltransferase alpha (AGPAT1)
5. PA(19:0/i-22:0) + Water => DG(19:0/i-22:0/0:0) + Phosphate; catalysed by Lipin 1 (LPIN1)
6. Palmityl-CoA + DG(19:0/i-22:0/0:0) => Coenzyme A + TG(19:0/i-22:0/16:0); catalysed by Diacylglycerol O-acyltransferase 1 (DGAT1)

Linked pathways
Glycolysis via Dihydroxyacetone phosphate

Proteins
Glycerol-3-phosphate dehydrogenase [NAD(+)], cytoplasmic (GPD1, Q5EA88); Dihydroxyacetone phosphate acyltransferase (GNPAT, A4IF87); Lipin 1 (LPIN1, E1BPE8); Diacylglycerol O-acyltransferase 1 (DGAT1, Q8MK44); 1-acyl-sn-glycerol-3-phosphate acyltransferase alpha (AGPAT1, Q95JH2)

Metabolites
Coenzyme A; DG(19:0/i-22:0/0:0); Dihydroxyacetone phosphate; Glycerol 3-phosphate; Hydrogen Ion; Isodocosanoyl-CoA; LPA(19:0/0:0); NAD; NADH; Nonadecanoyl-CoA; PA(19:0/i-22:0); Palmityl-CoA; Phosphate; TG(19:0/i-22:0/16:0); Water

Pathway: De Novo Triacylglycerol Biosynthesis TG(19:0/i-22:0/16:0) (SMP0109047, PW110090)